Pyruvate metabolism in Escherichia coli ATCC 8739
Subsystem of AGORA2 Escherichia coli ATCC 8739, a genome-scale metabolic model of Escherichia coli ATCC 8739, version 2.01. It holds 32 reactions and 69 genes.

- (3S)-citramalyl-CoA(5-) <=> H2O + itaconyl-CoA(5-) in the cytosol. L-Citramalyl-CoA hydro-lyase, encoded by ECOLC_RS00060.
- Aminoacetaldehyde + H2O + NAD+ <=> Glycine + 2 H+ + NADH in the cytosol. aldehyde dehydrogenase (aminoacetaldehyde, nad[c]) (EC 1.2.1.3), encoded by WP_000183978.1 or WP_000153502.1 or WP_000138627.1 or WP_000115916.1 or WP_001075671.1.
- (R)-Acetoin <=> (S)-Acetoin in the cytosol. (R)-Acetoin racemase, encoded by WP_001062777.1 or ECOLC_RS08800 or ECOLC_RS01740 or WP_000816280.1.
- CO2 + NADH + Succinyl-CoA => 2-Oxoglutarate + CoA + NAD+ in the cytosol. 2-Oxogluterate synthase (EC 1.2.4.2, 1.8.1.4, 2.3.1.61), encoded by ECOLC_RS15740 or ECOLC_RS15735.
- D-Glyceraldehyde + H+ + NADH <=> Glycerol + NAD+ in the cytosol. alcohol dehydrogenase (glycerol) (EC 1.1.1.1), encoded by ECOLC_RS12785 or ECOLC_RS20165 or ECOLC_RS17715 or ECOLC_RS11670 or ECOLC_RS00645 or WP_000645192.1 or ECOLC_RS22290 or WP_001058802.1 or WP_000855625.1.
- H2O + (S)-lactaldehyde + NAD+ => 2 H+ + L-lactate + NADH in the cytosol. Lactaldehyde Dehydrogenase (EC 1.2.1.22), encoded by ECOLC_RS00650 or ECOLC_RS12015.
- L-lactate => Acetaldehyde + Formate in the cytosol. S lactate acetaldehyde lyase formate forming, encoded by ECOLC_RS19740.
- Acetaldehyde + CoA + NAD+ <=> Acetyl-CoA + H+ + NADH in the cytosol. acetaldehyde dehydrogenase (acetylating) (EC 1.2.1.10), encoded by ECOLC_RS12785 or WP_000044314.1 or ECOLC_RS06565.
- Acetyl-CoA + Carboxybiotin-carboxyl-carrier protein => Holocarboxylase (biotin covalent bound to Lys residue of apoC) + Malonyl-CoA in the cytosol. Acetyl-CoA:carbon-dioxide ligase (ADP-forming) (EC 6.4.1.2), encoded by ECOLC_RS18680 and ECOLC_RS07180.
- Acetyl-CoA + CO2 + Reduced ferredoxin <=> CoA + Oxidized ferredoxin + H+ + Pyruvate in the cytosol. Pyruvate-flavodoxin oxidoreductase (EC 1.2.7.-) (EC 1.2.7.1), encoded by ECOLC_RS12195.
- Propanal + Pyruvate <=> 4-Hydroxy-2-oxohexanoate in the cytosol. 4-hydroxy-2-oxohexanoate pyruvate-lyase (propanal-forming), encoded by WP_001013499.1 or ECOLC_RS17585.
- D-lactate + NAD+ <=> H+ + NADH + Pyruvate in the cytosol. D-Lactate Dehydrogenase (EC 1.1.1.28), encoded by (ECOLC_RS12180 or ECOLC_RS08110) or (ECOLC_RS12180 or ECOLC_RS08110).
- CoA + Pyruvate => Acetyl-CoA + Formate in the cytosol. pyruvate formate lyase (EC 2.3.1.54), encoded by (ECOLC_RS21895 or ECOLC_RS14465 or ECOLC_RS15130 or ECOLC_RS03100) or (ECOLC_RS21890 or ECOLC_RS14470 or ECOLC_RS15125).
- Acetyl-CoA + phosphate <=> Acetyl phosphate + CoA in the cytosol. phosphotransacetylase (EC 2.3.1.8), encoded by WP_000086722.1 or ECOLC_RS07275.
- Acetate + ATP <=> Acetyl phosphate + ADP in the cytosol. acetate kinase (EC 2.7.2.1), encoded by (ECOLC_RS03095 or WP_000095707.1 or ECOLC_RS07280) or ECOLC_RS03095.
- Acetyl phosphate + H2O => Acetate + H+ + phosphate in the cytosol. acylphosphatase (2) (EC 3.6.1.7), encoded by ECOLC_RS14125.
- Acetate + Diphosphate => Acetyl phosphate + phosphate in the cytosol. Pyrophosphate:acetate phosphotransferase, encoded by ECOLC_RS16685 or WP_000855388.1 or WP_000661619.1 or ECOLC_RS17725.
- Formate + H+ => CO2 + Hydrogen in the cytosol. Formate-hydrogen lyase (EC 1.2.1.2, 1.12.1.2), no gene assigned.
- H2O + Pyruvate + Ubiquinone-8 => Acetate + CO2 + Ubiquinol-8 in the cytosol. pyruvate oxidase (EC 1.2.2.2), encoded by ECOLC_RS14640.
- 2 Ferricytochrome c + L-lactate => 2 Ferrocytochrome C + 2 H+ + Pyruvate in the cytosol. L-Lactate dehydrogenase, irreversible, encoded by ECOLC_RS00545.
- L-lactate + Ubiquinone-8 => Pyruvate + Ubiquinol-8 in the cytosol. L-Lactate dehydrogenase (ubiquinone) (EC 1.1.2.3), encoded by ECOLC_RS00545.
- L-lactate + Menaquinone 8 => Menaquinol 8 + Pyruvate in the cytosol. L-Lactate dehydrogenase (menaquinone) (EC 1.1.2.3), encoded by ECOLC_RS00545.
- glycolaldehyde + H+ + NADH <=> 1,2-Ethanediol + NAD+ in the cytosol. Lactaldehyde reductase (glycolaldehyde), encoded by WP_000013604.1 or ECOLC_RS04885.
- L-malate + NADP+ => CO2 + NADPH + Pyruvate in the cytosol. Malic Enzyme (NADP) (EC 1.1.1.40), encoded by WP_000342644.1 or ECOLC_RS06525.
- glycerone + Phosphoenolpyruvate => Dihydroxyacetone phosphate + Pyruvate in the cytosol. Dihydroxyacetone phosphotransferase (EC 2.7.1.121), encoded by ECOLC_RS13020 or ECOLC_RS13020 or ECOLC_RS13020 or ECOLC_RS13015 or ECOLC_RS13020 or ECOLC_RS13010.
- Dihydroxyacetone phosphate => methylglyoxal + phosphate in the cytosol. Methylglyoxal Synthase (EC 4.2.3.3), encoded by ECOLC_RS14155 or WP_000424181.1.
- Reduced glutathione + methylglyoxal => (R)-S-lactoylglutathionate(1-) in the cytosol. Lactoylglutathione Lyase (EC 4.4.1.5), encoded by ECOLC_RS10635 or WP_001237796.1.
- H2O + (R)-S-lactoylglutathionate(1-) => Reduced glutathione + H+ + D-lactate in the cytosol. Hydroxyacylglutathione Hydrolase (EC 3.1.2.6), encoded by WP_001052717.1 or ECOLC_RS18540.
- 2 Ferricytochrome c + D-lactate => 2 Ferrocytochrome C + 2 H+ + Pyruvate in the cytosol. D-Lactate dehydrogenase irreversible (EC 1.1.2.4, 1.1.2.5), encoded by ECOLC_RS12180 or ECOLC_RS08110.
- D-lactate + Ubiquinone-8 => Pyruvate + Ubiquinol-8 in the cytosol. D-lactate dehydrogenase (EC 1.1.2.4), encoded by ECOLC_RS08110 or ECOLC_RS12180.
- CO2 + H2O + Phosphoenolpyruvate => H+ + Oxaloacetate + phosphate in the cytosol. phosphoenolpyruvate carboxylase (EC 4.1.1.31), encoded by WP_001005579.1 or ECOLC_RS21870.
- Oxaloacetate + Diphosphate => CO2 + Phosphoenolpyruvate + phosphate in the cytosol. Pyrophosphate:oxaloacetate carboxy-lyase (transphosphorylating), encoded by WP_000122080.1 or ECOLC_RS04215.

Genes: ECOLC_RS00060, WP_000183978.1, WP_000153502.1, WP_000138627.1, WP_000115916.1, WP_001075671.1, ECOLC_RS12785, WP_000044314.1, ECOLC_RS06565, ECOLC_RS18680, ECOLC_RS07180, ECOLC_RS03095, WP_000095707.1, ECOLC_RS07280, WP_001062777.1, ECOLC_RS08800, ECOLC_RS01740, WP_000816280.1, ECOLC_RS14125, ECOLC_RS15740, ECOLC_RS15735, ECOLC_RS20165, ECOLC_RS17715, ECOLC_RS11670, ECOLC_RS00645, WP_000645192.1, ECOLC_RS22290, WP_001058802.1, WP_000855625.1, ECOLC_RS13020, ECOLC_RS13015, ECOLC_RS13010, ECOLC_RS12180, ECOLC_RS08110, WP_001052717.1, ECOLC_RS18540, WP_001013499.1, ECOLC_RS17585, ECOLC_RS19740, ECOLC_RS00650, ECOLC_RS12015, WP_000013604.1, ECOLC_RS04885, ECOLC_RS10635, WP_001237796.1, ECOLC_RS00545, WP_000342644.1, ECOLC_RS06525, ECOLC_RS14155, WP_000424181.1, ECOLC_RS21895, ECOLC_RS14465, ECOLC_RS15130, ECOLC_RS03100, ECOLC_RS21890, ECOLC_RS14470, ECOLC_RS15125, ECOLC_RS12195, ECOLC_RS14640, WP_001005579.1, ECOLC_RS21870, ECOLC_RS16685, WP_000855388.1, WP_000661619.1, ECOLC_RS17725, WP_000122080.1, ECOLC_RS04215, WP_000086722.1, ECOLC_RS07275